# Cardiolipin Biosynthesis CL(18:2(9Z,12Z)/18:2(9Z,12Z)/22:5(7Z,10Z,13Z,16Z,19Z)/16:1(9Z)) (SMP0029433, PW030310)

Organism: Homo sapiens
Category: Metabolic

## Steps
1. NADH + Dihydroxyacetone phosphate + Hydrogen Ion => NAD + Glycerol 3-phosphate; catalysed by Glycerol-3-phosphate dehydrogenase [NAD(+)], cytoplasmic (GPD1)
2. Linoleoyl-CoA + Glycerol 3-phosphate => Coenzyme A + LPA(18:2(9Z,12Z)/0:0); catalysed by Glycerol-3-phosphate acyltransferase 1, mitochondrial (GPAM)
3. Linoleoyl-CoA + LPA(18:2(9Z,12Z)/0:0) => Coenzyme A + PA(18:2(9Z,12Z)/18:2(9Z,12Z)); catalysed by 1-acyl-sn-glycerol-3-phosphate acyltransferase epsilon (AGPAT5)
4. Cytidine triphosphate + PA(18:2(9Z,12Z)/18:2(9Z,12Z)) => CDP-DG(18:2(9Z,12Z)/18:2(9Z,12Z)) + Pyrophosphate; catalysed by Phosphatidate cytidylyltransferase 2 (CDS2); EC 2.7.7.41
5. CDP-DG(18:2(9Z,12Z)/18:2(9Z,12Z)) + Glycerol 3-phosphate => Cytidine monophosphate + PGP(18:2(9Z,12Z)/18:2(9Z,12Z)); catalysed by CDP-diacylglycerol--glycerol-3-phosphate 3-phosphatidyltransferase, mitochondrial (PGS1); EC 2.7.8.5
6. Water + PGP(18:2(9Z,12Z)/18:2(9Z,12Z)) => Phosphate + PG(18:2(9Z,12Z)/18:2(9Z,12Z)); catalysed by Phosphatidylglycerophosphatase and protein-tyrosine phosphatase 1 (PTPMT1)
7. PG(18:2(9Z,12Z)/18:2(9Z,12Z)) + CDP-DG(22:5(7Z,10Z,13Z,16Z,19Z)/16:1(9Z)) => Cytidine monophosphate + CL(18:2(9Z,12Z)/18:2(9Z,12Z)/22:5(7Z,10Z,13Z,16Z,19Z)/16:1(9Z)); catalysed by Cardiolipin synthase (CRLS1)

## Linked pathways
Glycolysis via Dihydroxyacetone phosphate

## Proteins
Phosphatidate cytidylyltransferase 2 (CDS2, O95674); Cardiolipin synthase (CRLS1, Q9UJA2); CDP-diacylglycerol--glycerol-3-phosphate 3-phosphatidyltransferase, mitochondrial (PGS1, Q32NB8); Glycerol-3-phosphate acyltransferase 1, mitochondrial (GPAM, Q9HCL2); Glycerol-3-phosphate dehydrogenase [NAD(+)], cytoplasmic (GPD1, P21695); Phosphatidylglycerophosphatase and protein-tyrosine phosphatase 1 (PTPMT1, Q8WUK0); 1-acyl-sn-glycerol-3-phosphate acyltransferase epsilon (AGPAT5, Q9NUQ2)

## Metabolites
CDP-DG(18:2(9Z,12Z)/18:2(9Z,12Z)); CDP-DG(22:5(7Z,10Z,13Z,16Z,19Z)/16:1(9Z)); CL(18:2(9Z,12Z)/18:2(9Z,12Z)/22:5(7Z,10Z,13Z,16Z,19Z)/16:1(9Z)); Coenzyme A; Cytidine monophosphate; Cytidine triphosphate; Dihydroxyacetone phosphate; Glycerol 3-phosphate; Hydrogen Ion; LPA(18:2(9Z,12Z)/0:0); Linoleoyl-CoA; NAD; NADH; PA(18:2(9Z,12Z)/18:2(9Z,12Z)); PG(18:2(9Z,12Z)/18:2(9Z,12Z)); PGP(18:2(9Z,12Z)/18:2(9Z,12Z)); Phosphate; Pyrophosphate; Water

## Summary
Cardiolipin (CL) is an important component of the inner mitochondrial membrane where it constitutes about 20% of the total lipid composition. It is essential for the optimal function of numerous enzymes that are involved in mitochondrial energy metabolism. (Wikipedia) Cardiolipin biosynthesis occurs mainly in the mitochondria, but there also exists an alternative synthesis route for CDP-diacylglycerol that takes place in the endoplasmic reticulum. This second route may supplement this pathway. All membrane-localized enzymes are coloured dark green in the image. First, dihydroxyacetone phosphate (or glycerone phosphate) from glycolysis is used by the cytosolic enzyme glycerol-3-phosphate dehydrogenase [NAD(+)] to synthesize sn-glycerol 3-phosphate. Second, the mitochondrial outer membrane enzyme glycerol-3-phosphate acyltransferase esterifies an acyl-group to the sn-1 position of sn-glycerol 3-phosphate to form 1-acyl-sn-glycerol 3-phosphate (lysophosphatidic acid or LPA). Third, the enzyme 1-acyl-sn-glycerol-3-phosphate acyltransferase converts LPA into phosphatidic acid (PA or 1,2-diacyl-sn-glycerol 3-phosphate) by esterifying an acyl-group to the sn-2 position of the glycerol backbone. PA is then transferred to the inner mitochondrial membrane to continue cardiolipin synthesis. Fourth, magnesium-dependent phosphatidate cytidylyltransferase catalyzes the conversion of PA into CDP-diacylglycerol. Fifth, CDP-diacylglycerol--glycerol-3-phosphate 3-phosphatidyltransferase synthesizes phosphatidylglycerophosphate (PGP). Sixth, phosphatidylglycerophosphatase and protein-tyrosine phosphatase dephosphorylates PGP to form phosphatidylglycerol (PG). Last, cardiolipin synthase catalyzes the synthesis of cardiolipin by transferring a phosphatidyl group from a second CDP-diacylglycerol to PG. It requires a divalent metal cation cofactor.

## References
PMID 16678169, PMID 21173190, PMID 22409430, PMID 18238778, PMID 16460752, PMID 24549054, PMID 7772607, PMID 14702039, PMID 17974005